Pentose phosphate pathway in an organism or community that the file does not name
Subsystem of E. coli iJR904 (bioasp/meneco-pp), a genome-scale metabolic model of an organism or community that the file does not name. It holds 10 reactions.
The model file names no subsystems; reactions are grouped by the subsystem or pathway that their identifiers have in BiGG, VMH, KEGG or MetaCyc, so a group may be only a fragment of its pathway.

1. Glucose 6-phosphate dehydrogenase (G6PDH2r), EC 1.1.1.363, 1.1.1.49
   D-Glucose 6-phosphate + NADP+ <=> H+ + NADPH + 6-phospho-D-glucono-1,5-lactone  (cytosol)

2. 6-phosphogluconolactonase (PGL), EC 3.1.1.31
   6-phospho-D-glucono-1,5-lactone + H2O => H+ + 6-Phospho-D-gluconate  (cytosol)

3. 6-phosphogluconate dehydratase (EDD), EC 4.2.1.12
   6-Phospho-D-gluconate => 2-Dehydro-3-deoxy-D-gluconate 6-phosphate + H2O  (cytosol)

4. 2-dehydro-3-deoxy-phosphogluconate aldolase (EDA), EC 4.1.2.14, 4.1.2.55
   2-Dehydro-3-deoxy-D-gluconate 6-phosphate => Pyruvate + Glyceraldehyde 3-phosphate  (cytosol)

5. Transaldolase (TALA), EC 2.2.1.2
   Glyceraldehyde 3-phosphate + Sedoheptulose 7-phosphate <=> D-Fructose 6-phosphate + D-Erythrose 4-phosphate  (cytosol)

6. Transketolase (TKT2), EC 2.2.1.1
   D-Erythrose 4-phosphate + xu5p-D <=> D-Fructose 6-phosphate + Glyceraldehyde 3-phosphate  (cytosol)

7. Transketolase (TKT1), EC 2.2.1.1
   Alpha-D-Ribose 5-phosphate + xu5p-D <=> Sedoheptulose 7-phosphate + Glyceraldehyde 3-phosphate  (cytosol)

8. Phosphogluconate dehydrogenase (GND), EC 1.1.1.351, 1.1.1.44
   6-Phospho-D-gluconate + NADP+ => CO2 + NADPH + ru5p-D  (cytosol)

9. Ribulose 5-phosphate 3-epimerase (RPE), EC 5.1.3.1
   ru5p-D <=> xu5p-D  (cytosol)

10. Ribose-5-phosphate isomerase (RPI), EC 5.3.1.6
   Alpha-D-Ribose 5-phosphate <=> ru5p-D  (cytosol)